Methylglyoxal Metabolism in Lactobacillus mindensis DSM 14500
Subsystem of EMBL GEMs Lactobacillus mindensis DSM 14500, a genome-scale metabolic model of Lactobacillus mindensis DSM 14500. It holds 3 reactions and 5 genes.
The model file names no subsystems; reactions are grouped by the subsystem or pathway that their identifiers have in BiGG, VMH, KEGG or MetaCyc, so a group may be only a fragment of its pathway.

reaction | equation | compartment | EC | gene rule | PMID
Methylglyoxal synthase | Dihydroxyacetone phosphate -> Methylglyoxal + Phosphate | cytosol | 4.2.3.3 | WP_057888683.1 (can also be spontaneous) | -
Aldose reductase (methylglyoxal) | H+ + Methylglyoxal + NADPH -> Acetol + NADP+ | cytosol | 1.1.1.- | WP_057887630.1 or WP_057887740.1 or WP_057888330.1 | -
L-Lactaldehyde:NADP+ 1-oxidoreductase | H+ + Methylglyoxal + NADPH -> L-Lactaldehyde + NADP+ | cytosol | 1.2.1.49 | WP_057887730.1 | -

Genes: WP_057887630.1, WP_057887740.1, WP_057888330.1, WP_057887730.1, WP_057888683.1